AGORA2 Campylobacter jejuni subsp jejuni 55037: Atrazine degradation
Organism: Campylobacter jejuni subsp jejuni 55037
4 reactions and 3 genes.

- Biuret + H2O <=> Allophanate + Ammonium in the cytosol. biuret amidohydrolase, encoded by WP_002851936.1 or CJE12_RS04850.
- Biuret + H2O + H+ <=> CO2 + Ammonium + Urea in the cytosol. Biuret amidohydrolase, encoded by WP_002851936.1 or CJE12_RS04850.
- H2O + H+ + Hydroxyatrazine <=> Ethylamine + N-Isopropylammelide in the cytosol. 4-(Ethylamino)-2-hydroxy-6-(isopropylamino)-1,3,5-triazine ethylaminohydrolase, encoded by WP_002866473.1.
- 2-Chloro-4-hydroxy-6-amino-1,3,5-triazine + H2O <=> Hydrochloric Acid + Ammelide in the cytosol. 4-(Ethylamino)-2-hydroxy-6-(isopropylamino)-1,3,5-triazine ethylaminohydrolase, encoded by WP_002866473.1.